Generated by homology with MetaCyc database (JunGeng/Microbiota-D3): chorismate biosynthesis from 3-dehydroquinate
Organism: Akkermansia muciniphila
4 reactions and 4 genes.

- 3-dehydroshikimate + NADPH + H+ => NADP+ + shikimate in the system. shikimate 5-dehydrogenase;shikimate dehydrogenase (EC 1.1.1.25), encoded by WP_012420998.1.
- ATP + shikimate <=> ADP + H+ + shikimate 3-phosphate in the system. shikimate kinase (EC 2.7.1.71), encoded by WP_052294415.1.
- phosphoenolpyruvate + shikimate 3-phosphate <=> 5-enolpyruvoyl-shikimate 3-phosphate + phosphate in the system. 5-enolpyruvoylshikimate-3-phosphate synthase;3-phosphoshikimate 1-carboxyvinyltransferase (EC 2.5.1.19), encoded by aroA.
- 5-enolpyruvoyl-shikimate 3-phosphate => chorismate + phosphate in the system. chorismate synthase (EC 4.2.3.5), encoded by aroC.

Genes: aroC, aroA, WP_052294415.1, WP_012420998.1